AGORA2 Escherichia coli O26 H11 str CVM10026: Biotin metabolism
Organism: Escherichia coli O26 H11 str CVM10026
17 reactions and 9 genes.

1. 8-amino-7-oxononanoate synthase, EC 2.3.1.47
   L-alanine + H+ + Pimeloyl-CoA ⇌ 8-Amino-7-oxononanoate + CO2 + CoA  (cytosol)

2. adenosylmethionine-8-amino-7-oxononanoate transaminase, EC 2.6.1.62
   8-Amino-7-oxononanoate + S-Adenosyl-L-methionine ⇌ S-Adenosyl-4-methylthio-2-oxobutanoate + 7,8-Diaminononanoate  (cytosol)
   Genes: 1165951.3.4562.peg

3. dethiobiotin synthase, EC 6.3.3.3
   ATP + CO2 + 7,8-Diaminononanoate → ADP + Dethiobiotin + 3 H+ + phosphate  (cytosol)
   Genes: 1165951.3.4181.peg or 1165951.3.4566.peg

4. Biotin synthase, EC 2.8.1.6
   S-Adenosyl-L-methionine + Dethiobiotin + Sulfur → Biotin + 5-Deoxyadenosine + H+ + L-methionine  (cytosol)
   Genes: 1165951.3.4563.peg

5. Biotin sulfoxide reductase, EC 1.-.-.-
   d-biotin d-sulfoxide + H+ + NADH → Biotin + H2O + NAD+  (cytosol)
   Genes: BC59_RS11750

6. Biotin sulfoxide reductase, EC 1.-.-.-
   d-biotin d-sulfoxide + H+ + NADPH → Biotin + H2O + NADP+  (cytosol)
   Genes: BC59_RS11750

7. biotin-carboxyl-carrier-protein:carbon-dioxide ligase (ADP-forming)
   Holocarboxylase (biotin covalent bound to Lys residue of apoC) + ATP + Bicarbonate → ADP + Carboxybiotin-carboxyl-carrier protein + H+ + phosphate  (cytosol)
   Genes: BC59_RS12115 and BC59_RS22100 and unknown gene and BC59_RS12110

8. Malonyl-CoA methyltransferase BioC, EC 2.1.1.197
   S-Adenosyl-L-methionine + Malonyl-CoA → S-Adenosyl-L-homocysteine + Malonyl-CoA methyl ester  (cytosol)

9. Malonyl-CoA condensation catalyzed by FabH
   H+ + Malonyl-[acyl-carrier protein] + Malonyl-CoA methyl ester → 3-ketoglutaryl-ACP methyl ester + CO2 + CoA  (cytosol)

10. 3-ketoacyl-ACP-reductase (FabG)
   3-ketoglutaryl-ACP methyl ester + H+ + NADPH → 3-hydroxyglutaryl-ACP methyl ester + NADP+  (cytosol)

11. 3-hydroxyacyl-ACP-dehydratase (FabZ)
   3-hydroxyglutaryl-ACP methyl ester → Enoylglutaryl-ACP methyl ester + H2O  (cytosol)

12. Enoyl-ACP-reductase (FabI)
   Enoylglutaryl-ACP methyl ester + H+ + NADPH → Glutaryl-ACP methyl ester + NADP+  (cytosol)

13. Glutaryl-ACP condensation catalyzed by FabB or FabF
   Glutaryl-ACP methyl ester + H+ + Malonyl-[acyl-carrier protein] → 3-ketopimeloyl-ACP methyl ester + acyl carrier protein + CO2  (cytosol)

14. 3-ketoacyl-ACP-reductase (FabG)
   3-ketopimeloyl-ACP methyl ester + H+ + NADPH → 3-hydroxypimeloyl-ACP methyl ester + NADP+  (cytosol)

15. 3-hydroxyacyl-ACP-dehydratase (FabZ)
   3-hydroxypimeloyl-ACP methyl ester → Enoylpimeloyl-ACP methyl ester + H2O  (cytosol)

16. Enoyl-ACP-reductase (FabI)
   Enoylpimeloyl-ACP methyl ester + H+ + NADPH → NADP+ + Pimeloyl-ACP methyl ester  (cytosol)

17. Cleavage of ester from pimeloyl-ACP methyl ester (BioH), EC 3.1.1.85
   H2O + Pimeloyl-ACP methyl ester → H+ + methanol + Pimeloyl-ACP  (cytosol)
   Genes: 1165951.3.1747_4.peg